One subsystem of BiGGr 562_59070, a genome-scale metabolic model of Escherichia coli (genome 562.59070): 14 reactions and 12 genes.
The model file names no subsystems; reactions are grouped by the subsystem or pathway that their identifiers have in BiGG, VMH, KEGG or MetaCyc, so a group may be only a fragment of its pathway.

1. HCO3 equilibration reaction
   carbon dioxide + water <-> hydron + hydrogencarbonate  (cytosol)
   Genes: LKCBGMGM_03924 or LKCBGMGM_03667
   Rhea 10748

2. Cyanate aminohydrolase, EC 4.2.1.104
   cyanate + 3 hydron + hydrogencarbonate -> 2 carbon dioxide + ammonium  (cytosol)
   Genes: LKCBGMGM_03666

3. Ureidoglycolate hydrolase, EC 3.5.1.116, 3.5.3.19
   water + 2 hydron + (-)-ureidoglycolate -> carbon dioxide + glyoxylate + 2 ammonium  (cytosol)
   Genes: LKCBGMGM_03509
   Rhea 19809

4. Carbamate kinase, EC 2.7.2.2
   ATP(4-) + carbon dioxide + ammonium <-> ADP(3-) + carbamoyl phosphate(2-) + 2 hydron  (cytosol)
   Genes: LKCBGMGM_03494

5. NADH:flavorubredoxin oxidoreductase, EC 1.7.1.14
   hydron + NADH(2-) + 2 nitric oxide -> water + dinitrogen oxide + NAD(1-)  (cytosol)
   Genes: LKCBGMGM_01103 and LKCBGMGM_01104
   Rhea 29607

6. Allantoate amidinohydrolase
   allantoate + water + 2 hydron -> carbon dioxide + ammonium + (S)-2-ureidoglycine zwitterion  (cytosol)
   Genes: LKCBGMGM_03499
   Rhea 27485

7. ureidoglycine aminohydrolase
   water + (S)-2-ureidoglycine zwitterion -> ammonium + (-)-ureidoglycolate  (cytosol)
   Genes: LKCBGMGM_03500
   Rhea 25241

8. allantoinase, EC 3.5.2.5
   1-(5-hydroxy-2-oxo-2,3-dihydroimidazol-4-yl)urea + water -> allantoate + hydron  (cytosol)
   Genes: LKCBGMGM_03503

9. nitric oxide dioxygenase, EC 1.14.12.17
   NADPH(4-) + 2 nitric oxide + 2 dioxygen -> hydron + NADP(3-) + 2 nitrate  (cytosol)
   Genes: LKCBGMGM_01231
   Rhea 19465

10. nitric oxide dioxygenase, EC 1.14.12.17
   NADH(2-) + 2 nitric oxide + 2 dioxygen -> hydron + NAD(1-) + 2 nitrate  (cytosol)
   Genes: LKCBGMGM_01231
   Rhea 19469

11. 4-(2-Aminoethyl)-1,2-benzenediol:oxygen oxidoreductase(deaminating)(flavin-containing), EC 1.4.3.21, 1.4.3.4, 1.4.9.2
   dopaminium(1+) + water + dioxygen -> 3,4-dihydroxyphenylacetaldehyde + hydrogen peroxide + ammonium  (periplasm)
   Genes: LKCBGMGM_02392
   Rhea 27946

12. Tyramine:oxygen oxidoreductase(deaminating)(flavin-containing) (periplasm), EC 1.4.3.21, 1.4.3.22, 1.4.3.4
   water + dioxygen + tyraminium -> (4-hydroxyphenyl)acetaldehyde + hydrogen peroxide + ammonium  (periplasm)
   Genes: LKCBGMGM_02392
   Rhea 30591

13. Phenethylamine oxidase, EC 1.4.3.21, 1.4.3.22, 1.4.3.4
   water + dioxygen + 2-phenylethanaminium -> hydrogen peroxide + ammonium + phenylacetaldehyde  (periplasm)
   Genes: LKCBGMGM_02392
   Rhea 25265

14. oxamate transcarbamoylase, EC 2.1.3.5
   oxalurate + hydrogenphosphate -> carbamoyl phosphate(2-) + oxamate  (cytosol)
   Rhea 22984

Genes: LKCBGMGM_03924, LKCBGMGM_03667, LKCBGMGM_03503, LKCBGMGM_03666, LKCBGMGM_03509, LKCBGMGM_03494, LKCBGMGM_01231, LKCBGMGM_01103, LKCBGMGM_01104, LKCBGMGM_02392, LKCBGMGM_03499, LKCBGMGM_03500

Subsystem: Nitrogen metabolism